Path2Models BMID000000141681: Glucosinolate biosynthesis
Organism: Thermoanaerobacterium xylanolyticum (strain ATCC 49914 / DSM 7097 / LX-11)
3 reactions and 2 genes.
The model assigns no subsystems; reactions are grouped by the KEGG pathway of their KEGG reaction, so a group may be only a fragment of its pathway. Arrows are two-way because the pipeline did not curate directions.

- 3-methyl-2-oxobutanoate + L-glutamate <=> L-valine zwitterion + 2-oxoglutarate in the intracellular. L-Valine:2-oxoglutarate aminotransferase (EC 2.6.1.42, 2.6.1.6), encoded by Thexy_1537 or Thexy_1634.
- 2-oxoglutarate + L-isoleucine zwitterion <=> (S)-3-methyl-2-oxovalerate + L-glutamate in the intracellular. L-Isoleucine:2-oxoglutarate aminotransferase (EC 2.6.1.42, 2.6.1.67), encoded by Thexy_1537 or Thexy_1634.
- 4-methyl-2-oxopentanoate + L-glutamate <=> L-leucine zwitterion + 2-oxoglutarate in the intracellular. L-Leucine:2-oxoglutarate aminotransferase (EC 2.6.1.42, 2.6.1.6, 2.6.1.67), encoded by Thexy_1537 or Thexy_1634.